Pathway: beta-Alanine metabolism - Brevundimonas sp. M20
KEGG pathway breu00410
Organism: Brevundimonas sp. M20 (Prokaryotes > Bacteria > Alphaproteobacteria > Brevundimonas)
Projected from a reference pathway through KEGG orthologs, so not all of it need apply to this organism.
Only part of this genome's gene assignments is listed here.
Class: Metabolism > Metabolism of other amino acids

Reactions:
* 3-Oxopropanoate => Acetyl-CoA. 3-Oxopropanoate + CoA + NAD+ <=> Acetyl-CoA + CO2 + NADH + H+ (R00705, EC 1.2.1.18, 1.2.1.27). Catalysed by malonate-semialdehyde dehydrogenase (acetylating) / methylmalonate-semialdehyde dehydrogenase: FKQ52_15565.
* 3-Oxopropanoate => Acetyl-CoA. 3-Oxopropanoate + CoA + NADP+ <=> Acetyl-CoA + CO2 + NADPH + H+ (R00706, EC 1.2.1.18). Catalysed by malonate-semialdehyde dehydrogenase (acetylating) / methylmalonate-semialdehyde dehydrogenase: FKQ52_15565.
